Transport in an organism or community that the file does not name (part 1 of 2)
Subsystem of pairedModel_B2R09_Kbase.sbml_I3M17_Kbase (ashi198/FBA_analysis), a genome-scale metabolic model of an organism or community that the file does not name. It holds 226 reactions.
The model file names no subsystems; reactions are grouped by the subsystem or pathway that their identifiers have in BiGG, VMH, KEGG or MetaCyc, so a group may be only a fragment of its pathway.

reaction | equation | compartment | EC | gene rule | PMID
B2R09_Kbase.sbml_R_rxn05319_c0: TRANS RXNBWI 115401cemaizeexpOH | H2O [extracellular space] <=> H2O [cytosol_0] | several | - | - | -
B2R09_Kbase.sbml_R_rxn05145_c0: phosphate transporting ATPase | ATP [cytosol_0] + H2O [cytosol_0] + Phosphate [extracellular space] => H plus [cytosol_0] + ADP [cytosol_0] + 2 Phosphate [cytosol_0] | several | - | - | -
B2R09_Kbase.sbml_R_rxn08734_c0: hydrogenase ubiquinone 8 2 protons periplasm | 2 H plus [cytosol_0] + H2 [cytosol_0] + Ubiquinone 8 [cytosol_0] => 2 H plus [extracellular space] + Ubiquinol 8 [cytosol_0] | several | - | - | -
B2R09_Kbase.sbml_R_rxn05561_c0: Transport of dicarboxylates extracellular | H plus [extracellular space] + Fumarate [extracellular space] => H plus [cytosol_0] + Fumarate [cytosol_0] | several | - | - | -
B2R09_Kbase.sbml_R_rxn10114_c0: formate dehydrogenase quinone 8 2 protons | 3 H plus [cytosol_0] + Ubiquinone 8 [cytosol_0] + Formate [cytosol_0] => 2 H plus [extracellular space] + CO2 [cytosol_0] + Ubiquinol 8 [cytosol_0] | several | - | - | -
B2R09_Kbase.sbml_R_rxn09295_c0: NADP transhydrogenase periplasm | NADH [cytosol_0] + 2 H plus [extracellular space] + NADP [cytosol_0] => 2 H plus [cytosol_0] + NAD [cytosol_0] + NADPH [cytosol_0] | several | - | - | -
B2R09_Kbase.sbml_R_rxn10122_c0: NADH dehydrogenase ubiquinone 8 35 protons | 4.5 H plus [cytosol_0] + NADH [cytosol_0] + Ubiquinone 8 [cytosol_0] => NAD [cytosol_0] + 3.5 H plus [extracellular space] + Ubiquinol 8 [cytosol_0] | several | - | - | -
B2R09_Kbase.sbml_R_rxn08173_c0: F1 ATPase | ADP [cytosol_0] + Phosphate [cytosol_0] + 4 H plus [extracellular space] <=> 3 H plus [cytosol_0] + ATP [cytosol_0] + H2O [cytosol_0] | several | - | - | -
B2R09_Kbase.sbml_R_rxn05209_c0: TRANS RXNBWI 115525cemaizeexpNA plus | H plus [cytosol_0] + Na plus [extracellular space] <=> H plus [extracellular space] + Na plus [cytosol_0] | several | - | - | -
B2R09_Kbase.sbml_R_rxn05654_c0: Transport of succinate extracellular | H plus [extracellular space] + Succinate [extracellular space] <=> H plus [cytosol_0] + Succinate [cytosol_0] | several | - | - | -
B2R09_Kbase.sbml_R_rxn14422_c0: cytochrome bd oxidase 2 protons translocated | 4 H plus [cytosol_0] + 0.5 O2 [cytosol_0] + cytochrome bo red [cytosol_0] => 2 H plus [extracellular space] + H2O [cytosol_0] + cytochrome bo ox [cytosol_0] | several | - | - | -
B2R09_Kbase.sbml_R_rxn05595_c0: TRANS RXN 3ce | H plus [extracellular space] + K plus [extracellular space] <=> H plus [cytosol_0] + K plus [cytosol_0] | several | - | - | -
B2R09_Kbase.sbml_R_rxn11268_c0: phosphate ABC transporter permease protein | PPi [cytosol_0] + H plus [cytosol_0] => H plus [extracellular space] + PPi [extracellular space] | several | - | - | -
B2R09_Kbase.sbml_R_rxn05496_c0: TRANS RXNBWI 115637cemaizeexpL ALPHA ALANINE | H plus [extracellular space] + L Alanine [extracellular space] <=> H plus [cytosol_0] + L Alanine [cytosol_0] | several | - | - | -
B2R09_Kbase.sbml_R_rxn05215_c0: Alanine Sodium symporter | L Alanine [extracellular space] + Na plus [extracellular space] <=> L Alanine [cytosol_0] + Na plus [cytosol_0] | several | - | - | -
B2R09_Kbase.sbml_R_rxn08661_c0: glycine transport in via sodium symport periplasm | Glycine [extracellular space] + Na plus [extracellular space] <=> Glycine [cytosol_0] + Na plus [cytosol_0] | several | - | - | -
B2R09_Kbase.sbml_R_rxn05582_c0: TRANS RXNBWI 115637cemaizeexpGLY | H plus [extracellular space] + Glycine [extracellular space] <=> H plus [cytosol_0] + Glycine [cytosol_0] | several | - | - | -
B2R09_Kbase.sbml_R_rxn10113_c0: cytochrome oxidase bo3 ubiquinol 8 25 protons | 2.5 H plus [cytosol_0] + Ubiquinol 8 [cytosol_0] + 0.5 O2 [cytosol_0] => 2.5 H plus [extracellular space] + H2O [cytosol_0] + Ubiquinone 8 [cytosol_0] | several | - | - | -
B2R09_Kbase.sbml_R_rxn05494_c0: D alanine transport via proton symport | H plus [extracellular space] + D Alanine [extracellular space] <=> H plus [cytosol_0] + D Alanine [cytosol_0] | several | - | - | -
B2R09_Kbase.sbml_R_rxn05312_c0: Inorganic phosphate transporter | H plus [cytosol_0] + Phosphate [cytosol_0] => H plus [extracellular space] + Phosphate [extracellular space] | several | - | - | -
B2R09_Kbase.sbml_R_rxn05651_c0: sulfate transport in via proton symport | H plus [extracellular space] + Sulfate [extracellular space] <=> H plus [cytosol_0] + Sulfate [cytosol_0] | several | - | - | -
B2R09_Kbase.sbml_R_rxn08287_c0: cytochrome oxidase bd menaquinol 8 2 protons periplasm | 2 H plus [cytosol_0] + 0.5 O2 [cytosol_0] + Menaquinol 8 [cytosol_0] => 2 H plus [extracellular space] + H2O [cytosol_0] + Menaquinone 8 [cytosol_0] | several | - | - | -
B2R09_Kbase.sbml_R_rxn08213_c0: TRANS RXN 99cp | H plus [extracellular space] + Choline [extracellular space] <=> H plus [cytosol_0] + Choline [cytosol_0] | several | - | - | -
B2R09_Kbase.sbml_R_rxn10043_c0: cytochrome c oxidase H plus e 2 | 6 H plus [cytosol_0] + 0.5 O2 [cytosol_0] + 2 Cytochrome c2 plus [cytosol_0] => 4 H plus [extracellular space] + H2O [cytosol_0] + 2 Cytochrome c3 plus [cytosol_0] | several | - | - | -
B2R09_Kbase.sbml_R_rxn05305_c0: L lysine transport out via proton antiport reversible | H plus [extracellular space] + L Lysine [cytosol_0] <=> H plus [cytosol_0] + L Lysine [extracellular space] | several | - | - | -
B2R09_Kbase.sbml_R_rxn05151_c0: ATP phosphohydrolase polar amino acid importing | ATP [cytosol_0] + H2O [cytosol_0] + L Lysine [extracellular space] => H plus [cytosol_0] + ADP [cytosol_0] + Phosphate [cytosol_0] + L Lysine [cytosol_0] | several | - | - | -
B2R09_Kbase.sbml_R_rxn05244_c0: TRANS RXNBWI 115637cemaizeexpILE | H plus [extracellular space] + L Isoleucine [extracellular space] <=> H plus [cytosol_0] + L Isoleucine [cytosol_0] | several | - | - | -
B2R09_Kbase.sbml_R_rxn05217_c0: TRANS RXNBWI 115637cemaizeexpL ASPARTATE | H plus [extracellular space] + L Aspartate [extracellular space] <=> H plus [cytosol_0] + L Aspartate [cytosol_0] | several | - | - | -
B2R09_Kbase.sbml_R_rxn09693_c0: Biotin uptake | H plus [extracellular space] + BIOT [extracellular space] <=> H plus [cytosol_0] + BIOT [cytosol_0] | several | - | - | -
B2R09_Kbase.sbml_R_rxn05652_c0: spermidine transport in via proton antiport | H plus [extracellular space] + Spermidine [cytosol_0] <=> H plus [cytosol_0] + Spermidine [extracellular space] | several | - | - | -
B2R09_Kbase.sbml_R_rxn09696_c0: S adenosylmethionine permease SAM3 | H plus [extracellular space] + S Adenosyl L methionine [extracellular space] <=> H plus [cytosol_0] + S Adenosyl L methionine [cytosol_0] | several | - | - | -
B2R09_Kbase.sbml_R_rxn05255_c0: folate transport via proton simport | H plus [extracellular space] + Folate [extracellular space] <=> H plus [cytosol_0] + Folate [cytosol_0] | several | - | - | -
B2R09_Kbase.sbml_R_rxn05669_c0: TRANS RXNBWI 115637cemaizeexpVAL | H plus [extracellular space] + L Valine [extracellular space] <=> H plus [cytosol_0] + L Valine [cytosol_0] | several | - | - | -
B2R09_Kbase.sbml_R_rxn09678_c0: TRANS RXNBWI 115637cemaizeexpGLN | H plus [extracellular space] + L Glutamine [extracellular space] <=> H plus [cytosol_0] + L Glutamine [cytosol_0] | several | - | - | -
B2R09_Kbase.sbml_R_rxn05645_c0: riboflavin transport in via proton symport | H plus [extracellular space] + Riboflavin [extracellular space] <=> H plus [cytosol_0] + Riboflavin [cytosol_0] | several | - | - | -
B2R09_Kbase.sbml_R_rxn09672_c0: TRANS RXNBWI 115637cemaizeexpMET | H plus [extracellular space] + L Methionine [extracellular space] <=> H plus [cytosol_0] + L Methionine [cytosol_0] | several | - | - | -
B2R09_Kbase.sbml_R_rxn05300_c0: TRANS RXNBWI 115637cemaizeexpTHR | H plus [extracellular space] + L Threonine [extracellular space] <=> H plus [cytosol_0] + L Threonine [cytosol_0] | several | - | - | -
B2R09_Kbase.sbml_R_rxn05297_c0: TRANS RXNBWI 115637cemaizeexpGLT | H plus [extracellular space] + L Glutamate [extracellular space] <=> H plus [cytosol_0] + L Glutamate [cytosol_0] | several | - | - | -
B2R09_Kbase.sbml_R_rxn05307_c0: TRANS RXNBWI 115637cemaizeexpSER | H plus [extracellular space] + L Serine [extracellular space] <=> H plus [cytosol_0] + L Serine [cytosol_0] | several | - | - | -
B2R09_Kbase.sbml_R_rxn08192_c0: ABC 5 RXNcp | ATP [cytosol_0] + H2O [cytosol_0] + Cbl [extracellular space] <=> H plus [cytosol_0] + ADP [cytosol_0] + Phosphate [cytosol_0] + Cbl [cytosol_0] | several | - | - | -
B2R09_Kbase.sbml_R_rxn05308_c0: Pantothenate reversible transport via proton symport | H plus [extracellular space] + PAN [extracellular space] <=> H plus [cytosol_0] + PAN [cytosol_0] | several | - | - | -
B2R09_Kbase.sbml_R_rxn05303_c0: TRANS RXNBWI 115637cemaizeexpARG | H plus [extracellular space] + L Arginine [extracellular space] <=> H plus [cytosol_0] + L Arginine [cytosol_0] | several | - | - | -
B2R09_Kbase.sbml_R_rxn08153_c0: arginineornithine antiporter periplasm | Ornithine [cytosol_0] + L Arginine [extracellular space] <=> Ornithine [extracellular space] + L Arginine [cytosol_0] | several | - | - | -
B2R09_Kbase.sbml_R_rxn05156_c0: ornithine transport via ABC system | ATP [cytosol_0] + H2O [cytosol_0] + Ornithine [extracellular space] => H plus [cytosol_0] + ADP [cytosol_0] + Phosphate [cytosol_0] + Ornithine [cytosol_0] | several | - | - | -
B2R09_Kbase.sbml_R_rxn05687_c0: Transport of putrescine extracellular | H plus [extracellular space] + Putrescine [extracellular space] <=> H plus [cytosol_0] + Putrescine [cytosol_0] | several | - | - | -
B2R09_Kbase.sbml_R_rxn09690_c0: TRANS RXNBWI 115637cemaizeexpCYS | H plus [extracellular space] + L Cysteine [extracellular space] <=> H plus [cytosol_0] + L Cysteine [cytosol_0] | several | - | - | -
B2R09_Kbase.sbml_R_rxn05638_c0: TRANS RXNBWI 115637cemaizeexpPRO | H plus [extracellular space] + L Proline [extracellular space] <=> H plus [cytosol_0] + L Proline [cytosol_0] | several | - | - | -
B2R09_Kbase.sbml_R_rxn05663_c0: TRANS RXNBWI 115637cemaizeexpTRP | H plus [extracellular space] + L Tryptophan [extracellular space] <=> H plus [cytosol_0] + L Tryptophan [cytosol_0] | several | - | - | -
B2R09_Kbase.sbml_R_rxn09657_c0: Thiamine transporter | H plus [extracellular space] + Thiamin [extracellular space] <=> H plus [cytosol_0] + Thiamin [cytosol_0] | several | - | - | -
B2R09_Kbase.sbml_R_rxn05301_c0: TRANS RXNBWI 115637cemaizeexpTYR | H plus [extracellular space] + L Tyrosine [extracellular space] <=> H plus [cytosol_0] + L Tyrosine [cytosol_0] | several | - | - | -
B2R09_Kbase.sbml_R_rxn05299_c0: TRANS RXNBWI 115637cemaizeexpHIS | H plus [extracellular space] + L Histidine [extracellular space] <=> H plus [cytosol_0] + L Histidine [cytosol_0] | several | - | - | -
B2R09_Kbase.sbml_R_rxn05306_c0: TRANS RXNBWI 115637cemaizeexpPHE | H plus [extracellular space] + L Phenylalanine [extracellular space] <=> H plus [cytosol_0] + L Phenylalanine [cytosol_0] | several | - | - | -
B2R09_Kbase.sbml_R_rxn05243_c0: TRANS RXNBWI 115637cemaizeexpLEU | H plus [extracellular space] + L Leucine [extracellular space] <=> H plus [cytosol_0] + L Leucine [cytosol_0] | several | - | - | -
B2R09_Kbase.sbml_R_rxn05508_c0: TRANS RXNBWI 115637cemaizeexpASN | H plus [extracellular space] + L Asparagine [extracellular space] <=> H plus [cytosol_0] + L Asparagine [cytosol_0] | several | - | - | -
B2R09_Kbase.sbml_R_rxn05514_c0: calcium transport inout via proton antiporter | H plus [cytosol_0] + Ca2 plus [extracellular space] => H plus [extracellular space] + Ca2 plus [cytosol_0] | several | - | - | -
B2R09_Kbase.sbml_R_rxn05618_c0: manganese transport in via proton symport | H plus [extracellular space] + Mn2 plus [extracellular space] => H plus [cytosol_0] + Mn2 plus [cytosol_0] | several | - | - | -
B2R09_Kbase.sbml_R_rxn08233_c0: Chlorideproton antiport | H plus [cytosol_0] + 2 Cl [extracellular space] => H plus [extracellular space] + 2 Cl [cytosol_0] | several | - | - | -
B2R09_Kbase.sbml_R_rxn05175_c0: spermidine transport via ABC system | ATP [cytosol_0] + H2O [cytosol_0] + Spermidine [extracellular space] => H plus [cytosol_0] + ADP [cytosol_0] + Phosphate [cytosol_0] + Spermidine [cytosol_0] | several | - | - | -
B2R09_Kbase.sbml_R_rxn05206_c0: TRANS RXN 187ce | K plus [cytosol_0] => K plus [extracellular space] | several | - | - | -
B2R09_Kbase.sbml_R_rxn14421_c0: cytochrome bo reductase ubiquinol 2 protons | Ubiquinol 8 [cytosol_0] + cytochrome bo ox [cytosol_0] => 2 H plus [extracellular space] + Ubiquinone 8 [cytosol_0] + cytochrome bo red [cytosol_0] | several | - | - | -
B2R09_Kbase.sbml_R_rxn05313_c0: phosphate transport inout via three Na plus symporter | Phosphate [extracellular space] + 3 Na plus [extracellular space] => Phosphate [cytosol_0] + 3 Na plus [cytosol_0] | several | - | - | -
B2R09_Kbase.sbml_R_rxn05468_c0: TRANS RXNAVI 26568ce | O2 [extracellular space] => O2 [cytosol_0] | several | - | - | -
B2R09_Kbase.sbml_R_rxn05467_c0: CO2 transporter via diffusion | CO2 [extracellular space] <=> CO2 [cytosol_0] | several | - | - | -
B2R09_Kbase.sbml_R_rxn05226_c0: D glucose transport via PEP Pyr PTS | Phosphoenolpyruvate [cytosol_0] + D Glucose [extracellular space] => Pyruvate [cytosol_0] + D glucose 6 phosphate [cytosol_0] | several | - | - | -
B2R09_Kbase.sbml_R_rxn10344_c0: Lead Pb plus 2 ABC transporter | ATP [cytosol_0] + H2O [cytosol_0] + Pb [cytosol_0] => H plus [cytosol_0] + ADP [cytosol_0] + Phosphate [cytosol_0] + Pb [extracellular space] | several | - | - | -
B2R09_Kbase.sbml_R_rxn05542_c0: oligopeptide transporting ATPase | ATP [cytosol_0] + H2O [cytosol_0] + L alanylglycine [extracellular space] => H plus [cytosol_0] + ADP [cytosol_0] + Phosphate [cytosol_0] + L alanylglycine [cytosol_0] | several | - | - | -
B2R09_Kbase.sbml_R_rxn05545_c0: Dipeptide transport via ABC system ala thr | ATP [cytosol_0] + H2O [cytosol_0] + ala L Thr L [extracellular space] => H plus [cytosol_0] + ADP [cytosol_0] + Phosphate [cytosol_0] + ala L Thr L [cytosol_0] | several | - | - | -
B2R09_Kbase.sbml_R_rxn05541_c0: Dipeptide transport via ABC system ala glu | ATP [cytosol_0] + H2O [cytosol_0] + ala L glu L [extracellular space] => H plus [cytosol_0] + ADP [cytosol_0] + Phosphate [cytosol_0] + ala L glu L [cytosol_0] | several | - | - | -
B2R09_Kbase.sbml_R_rxn05516_c0: Cadmium translocating P type ATPase | ATP [cytosol_0] + H2O [cytosol_0] + Cd2 plus [cytosol_0] => H plus [cytosol_0] + ADP [cytosol_0] + Phosphate [cytosol_0] + Cd2 plus [extracellular space] | several | - | - | -
B2R09_Kbase.sbml_R_rxn05158_c0: ATP phosphohydrolase glycerol 3 phosphate importing | ATP [cytosol_0] + H2O [cytosol_0] + Glycerol 3 phosphate [extracellular space] => H plus [cytosol_0] + ADP [cytosol_0] + Phosphate [cytosol_0] + Glycerol 3 phosphate [cytosol_0] | several | - | - | -
B2R09_Kbase.sbml_R_rxn05161_c0: nonpolar amino acid transporting ATPase | ATP [cytosol_0] + H2O [cytosol_0] + L Leucine [extracellular space] => H plus [cytosol_0] + ADP [cytosol_0] + Phosphate [cytosol_0] + L Leucine [cytosol_0] | several | - | - | -
B2R09_Kbase.sbml_R_rxn05539_c0: oligopeptide transporting ATPase | ATP [cytosol_0] + H2O [cytosol_0] + Cys Gly [extracellular space] => H plus [cytosol_0] + ADP [cytosol_0] + Phosphate [cytosol_0] + Cys Gly [cytosol_0] | several | - | - | -
B2R09_Kbase.sbml_R_rxn05466_c0: TRANS RXN 173ce | NH3 [extracellular space] <=> NH3 [cytosol_0] | several | - | - | -
B2R09_Kbase.sbml_R_rxn05174_c0: nickel transport via ABC system | ATP [cytosol_0] + H2O [cytosol_0] + Ni2 plus [extracellular space] => H plus [cytosol_0] + ADP [cytosol_0] + Phosphate [cytosol_0] + Ni2 plus [cytosol_0] | several | - | - | -
B2R09_Kbase.sbml_R_rxn05535_c0: oligopeptide transporting ATPase | ATP [cytosol_0] + H2O [cytosol_0] + Gly Met [extracellular space] => H plus [cytosol_0] + ADP [cytosol_0] + Phosphate [cytosol_0] + Gly Met [cytosol_0] | several | - | - | -
B2R09_Kbase.sbml_R_rxn05150_c0: zinc transport via ABC system | ATP [cytosol_0] + H2O [cytosol_0] + Zn2 plus [extracellular space] => H plus [cytosol_0] + ADP [cytosol_0] + Phosphate [cytosol_0] + Zn2 plus [cytosol_0] | several | - | - | -
B2R09_Kbase.sbml_R_rxn05164_c0: ATP phosphohydrolase polar amino acid importing | ATP [cytosol_0] + H2O [cytosol_0] + L Histidine [extracellular space] => H plus [cytosol_0] + ADP [cytosol_0] + Phosphate [cytosol_0] + L Histidine [cytosol_0] | several | - | - | -
B2R09_Kbase.sbml_R_rxn05533_c0: oligopeptide transporting ATPase | ATP [cytosol_0] + H2O [cytosol_0] + ala L asp L [extracellular space] => H plus [cytosol_0] + ADP [cytosol_0] + Phosphate [cytosol_0] + ala L asp L [cytosol_0] | several | - | - | -
B2R09_Kbase.sbml_R_rxn05172_c0: ATP phosphohydrolase taurine importing | ATP [cytosol_0] + H2O [cytosol_0] + Taurine [extracellular space] => H plus [cytosol_0] + ADP [cytosol_0] + Phosphate [cytosol_0] + Taurine [cytosol_0] | several | - | - | -
B2R09_Kbase.sbml_R_rxn12850_c0: Gly Phe ABC transporters | ATP [cytosol_0] + H2O [cytosol_0] + Gly Phe [extracellular space] => H plus [cytosol_0] + ADP [cytosol_0] + Phosphate [cytosol_0] + Gly Phe [cytosol_0] | several | - | - | -
B2R09_Kbase.sbml_R_rxn05193_c0: Butyro betaine ABC transport | ATP [cytosol_0] + H2O [cytosol_0] + Butyro betaine [extracellular space] => H plus [cytosol_0] + ADP [cytosol_0] + Phosphate [cytosol_0] + Butyro betaine [cytosol_0] | several | - | - | -
B2R09_Kbase.sbml_R_rxn12848_c0: Gly Cys ABC transporters | ATP [cytosol_0] + H2O [cytosol_0] + Gly Cys [extracellular space] => H plus [cytosol_0] + ADP [cytosol_0] + Phosphate [cytosol_0] + Gly Cys [cytosol_0] | several | - | - | -
B2R09_Kbase.sbml_R_rxn05163_c0: putrescine transport via ABC system | ATP [cytosol_0] + H2O [cytosol_0] + Putrescine [extracellular space] => H plus [cytosol_0] + ADP [cytosol_0] + Phosphate [cytosol_0] + Putrescine [cytosol_0] | several | - | - | -
B2R09_Kbase.sbml_R_rxn05547_c0: oligopeptide transporting ATPase | ATP [cytosol_0] + H2O [cytosol_0] + Gly Gln [extracellular space] => H plus [cytosol_0] + ADP [cytosol_0] + Phosphate [cytosol_0] + Gly Gln [cytosol_0] | several | - | - | -
B2R09_Kbase.sbml_R_rxn05608_c0: ATP phosphohydrolase disaccharide importing | ATP [cytosol_0] + H2O [cytosol_0] + Amylotriose [extracellular space] => H plus [cytosol_0] + ADP [cytosol_0] + Phosphate [cytosol_0] + Amylotriose [cytosol_0] | several | - | - | -
B2R09_Kbase.sbml_R_rxn08160_c0: L asparagine transport via ABC system periplasm | ATP [cytosol_0] + H2O [cytosol_0] + L Asparagine [extracellular space] => H plus [cytosol_0] + ADP [cytosol_0] + Phosphate [cytosol_0] + L Asparagine [cytosol_0] | several | - | - | -
B2R09_Kbase.sbml_R_rxn05148_c0: Heme transport via ABC system | ATP [cytosol_0] + H2O [cytosol_0] + Heme [extracellular space] => H plus [cytosol_0] + ADP [cytosol_0] + Phosphate [cytosol_0] + Heme [cytosol_0] | several | - | - | -
B2R09_Kbase.sbml_R_rxn05152_c0: ATP phosphohydrolase polar amino acid importing | ATP [cytosol_0] + H2O [cytosol_0] + L Aspartate [extracellular space] => H plus [cytosol_0] + ADP [cytosol_0] + Phosphate [cytosol_0] + L Aspartate [cytosol_0] | several | - | - | -
B2R09_Kbase.sbml_R_rxn05170_c0: TRANS RXNAVI 26732cebrachyexpCPD 3609 | ATP [cytosol_0] + H2O [cytosol_0] + Maltose [extracellular space] => H plus [cytosol_0] + ADP [cytosol_0] + Phosphate [cytosol_0] + Maltose [cytosol_0] | several | - | - | -
B2R09_Kbase.sbml_R_rxn05146_c0: ATP phosphohydrolase polar amino acid importing | ATP [cytosol_0] + H2O [cytosol_0] + L Glutamate [extracellular space] => H plus [cytosol_0] + ADP [cytosol_0] + Phosphate [cytosol_0] + L Glutamate [cytosol_0] | several | - | - | -
B2R09_Kbase.sbml_R_rxn05181_c0: Glycine betaine transport via ABC system | ATP [cytosol_0] + H2O [cytosol_0] + BET [extracellular space] => H plus [cytosol_0] + ADP [cytosol_0] + Phosphate [cytosol_0] + BET [cytosol_0] | several | - | - | -
B2R09_Kbase.sbml_R_rxn12851_c0: Gly Try ABC transporters | ATP [cytosol_0] + H2O [cytosol_0] + Gly Tyr [extracellular space] => H plus [cytosol_0] + ADP [cytosol_0] + Phosphate [cytosol_0] + Gly Tyr [cytosol_0] | several | - | - | -
B2R09_Kbase.sbml_R_rxn05195_c0: ATP phosphohydrolase ferric ion transporting | ATP [cytosol_0] + H2O [cytosol_0] + fe3 [extracellular space] => H plus [cytosol_0] + ADP [cytosol_0] + Phosphate [cytosol_0] + fe3 [cytosol_0] | several | - | - | -
B2R09_Kbase.sbml_R_rxn05166_c0: RXNBWI 115367ce | ATP [cytosol_0] + H2O [cytosol_0] + Co2 plus [extracellular space] => H plus [cytosol_0] + ADP [cytosol_0] + Phosphate [cytosol_0] + Co2 plus [cytosol_0] | several | - | - | -
B2R09_Kbase.sbml_R_rxn05165_c0: nonpolar amino acid transporting ATPase | ATP [cytosol_0] + H2O [cytosol_0] + L Proline [extracellular space] => H plus [cytosol_0] + ADP [cytosol_0] + Phosphate [cytosol_0] + L Proline [cytosol_0] | several | - | - | -
B2R09_Kbase.sbml_R_rxn13892_c0: phosphonate transporting ATPase | ATP [cytosol_0] + H2O [cytosol_0] + Phosphonate [extracellular space] => H plus [cytosol_0] + ADP [cytosol_0] + Phosphate [cytosol_0] + Phosphonate [cytosol_0] | several | - | - | -
B2R09_Kbase.sbml_R_rxn08241_c0: cobalt Co plus 2 transport via diffusion extracellular to periplasm | Co2 plus [cytosol_0] <=> Co2 plus [extracellular space] | several | - | - | -
B2R09_Kbase.sbml_R_rxn05504_c0: arsenobetaine transport in via ABC system | ATP [cytosol_0] + H2O [cytosol_0] + ARSENOBETAINE [extracellular space] => H plus [cytosol_0] + ADP [cytosol_0] + Phosphate [cytosol_0] + ARSENOBETAINE [cytosol_0] | several | - | - | -
B2R09_Kbase.sbml_R_rxn08715_c0: Mercury Hg plus 2 ABC transporter periplasm | ATP [cytosol_0] + H2O [cytosol_0] + Hg2 plus [cytosol_0] => H plus [cytosol_0] + ADP [cytosol_0] + Phosphate [cytosol_0] + Hg2 plus [extracellular space] | several | - | - | -
B2R09_Kbase.sbml_R_rxn05544_c0: oligopeptide transporting ATPase | ATP [cytosol_0] + H2O [cytosol_0] + Ala Leu [extracellular space] => H plus [cytosol_0] + ADP [cytosol_0] + Phosphate [cytosol_0] + Ala Leu [cytosol_0] | several | - | - | -
B2R09_Kbase.sbml_R_rxn05537_c0: oligopeptide transporting ATPase | ATP [cytosol_0] + H2O [cytosol_0] + gly asp L [extracellular space] => H plus [cytosol_0] + ADP [cytosol_0] + Phosphate [cytosol_0] + gly asp L [cytosol_0] | several | - | - | -
B2R09_Kbase.sbml_R_rxn05154_c0: ATP phosphohydrolase polar amino acid importing | ATP [cytosol_0] + H2O [cytosol_0] + L Arginine [extracellular space] => H plus [cytosol_0] + ADP [cytosol_0] + Phosphate [cytosol_0] + L Arginine [cytosol_0] | several | - | - | -
B2R09_Kbase.sbml_R_rxn05192_c0: Crotono betaine ABC transport | ATP [cytosol_0] + H2O [cytosol_0] + crotonobetaine [extracellular space] => H plus [cytosol_0] + ADP [cytosol_0] + Phosphate [cytosol_0] + crotonobetaine [cytosol_0] | several | - | - | -
B2R09_Kbase.sbml_R_rxn05538_c0: Dipeptide transport via ABC system gly pro L | ATP [cytosol_0] + H2O [cytosol_0] + gly pro L [extracellular space] => H plus [cytosol_0] + ADP [cytosol_0] + Phosphate [cytosol_0] + gly pro L [cytosol_0] | several | - | - | -
B2R09_Kbase.sbml_R_rxn08869_c0: maltohexaose transport via ABC system periplasm | ATP [cytosol_0] + H2O [cytosol_0] + Maltohexaose [extracellular space] => H plus [cytosol_0] + ADP [cytosol_0] + Phosphate [cytosol_0] + Maltohexaose [cytosol_0] | several | - | - | -
B2R09_Kbase.sbml_R_rxn12849_c0: Gly Leu ABC transporters | ATP [cytosol_0] + H2O [cytosol_0] + Gly Leu [extracellular space] => H plus [cytosol_0] + ADP [cytosol_0] + Phosphate [cytosol_0] + Gly Leu [cytosol_0] | several | - | - | -
B2R09_Kbase.sbml_R_rxn05179_c0: nonpolar amino acid transporting ATPase | ATP [cytosol_0] + H2O [cytosol_0] + L Isoleucine [extracellular space] => H plus [cytosol_0] + ADP [cytosol_0] + Phosphate [cytosol_0] + L Isoleucine [cytosol_0] | several | - | - | -
B2R09_Kbase.sbml_R_rxn05223_c0: Biotin ABC transporter | ATP [cytosol_0] + H2O [cytosol_0] + BIOT [extracellular space] => H plus [cytosol_0] + ADP [cytosol_0] + Phosphate [cytosol_0] + BIOT [cytosol_0] | several | - | - | -
B2R09_Kbase.sbml_R_rxn05534_c0: Dipeptide transport via ABC system gly glu | ATP [cytosol_0] + H2O [cytosol_0] + gly glu L [extracellular space] => H plus [cytosol_0] + ADP [cytosol_0] + Phosphate [cytosol_0] + gly glu L [cytosol_0] | several | - | - | -
B2R09_Kbase.sbml_R_rxn05540_c0: oligopeptide transporting ATPase | ATP [cytosol_0] + H2O [cytosol_0] + Ala Gln [extracellular space] => H plus [cytosol_0] + ADP [cytosol_0] + Phosphate [cytosol_0] + Ala Gln [cytosol_0] | several | - | - | -